One subsystem of 2014_06_19_atp_synthase_only (marichards/methanococcus), a genome-scale metabolic model of an organism or community that the file does not name: 3 reactions.
The model file names no subsystems; reactions are grouped by the subsystem or pathway that their identifiers have in BiGG, VMH, KEGG or MetaCyc, so a group may be only a fragment of its pathway.

- L-Alanine + ATP + UDP-MurNAc => H + Phosphate + ADP + UDP-N-acetylmuramoyl-L-alanine in the cytosol. UDP-N-acetylmuramate:L-alanine ligase (ADP-forming) (EC 6.3.2.8), no gene assigned.
- ATP + UDP-N-acetylmuramoyl-L-alanine + D-Glutamate => H + Phosphate + ADP + UDP-N-acetylmuramoyl-L-alanyl-D-glutamate in the cytosol. UDP-N-acetylmuramoyl-L-alanine:D-glutamate ligase(ADP-forming) (EC 6.3.2.9), no gene assigned.
- L-Glutamate => D-Glutamate in the cytosol. L-Glutamate racemase (EC 5.1.1.3), no gene assigned.

Subsystem: D-Glutamine and D-glutamate metabolism